A KEGG organism pathway
Organism: Acidovorax sp. JMULE5 (Prokaryotes > Bacteria > Betaproteobacteria > Acidovorax)
Derived from the reference map by orthology, which does not show that the pathway is active here.
Only part of this genome's gene assignments is listed here.

Reaction sequence 1 (genes listed for only part of it):
1) IMP => N6-(1,2-Dicarboxyethyl)-AMP. GTP + IMP + L-Aspartate <=> GDP + Orthophosphate + N6-(1,2-Dicarboxyethyl)-AMP (R01135, EC 6.3.4.4). Catalysed by adenylosuccinate synthase: EXV95_08125.
2) N6-(1,2-Dicarboxyethyl)-AMP => AMP. N6-(1,2-Dicarboxyethyl)-AMP <=> Fumarate + AMP (R01083, EC 4.3.2.2). Catalysed by adenylosuccinate lyase: EXV95_01650.
3) AMP <=> ADP. Reaction R00127 or R00333.
4) ADP <=> ATP. Reaction R00331.

Reaction sequence 2 (genes listed for only part of it):
1) AMP => IMP. Reaction R00181.
2) IMP => Inosine. IMP + H2O <=> Inosine + Orthophosphate (R01126, EC 3.1.3.5). Catalysed by 5'/3'-nucleotidase: surE (EXV95_08230).
3) From the substrate of step 1: AMP => Adenosine. AMP + H2O <=> Adenosine + Orthophosphate (R00183, EC 3.1.3.5). Catalysed by 5'/3'-nucleotidase: surE.
4) Adenosine => Inosine. Adenosine + H2O <=> Inosine + Ammonia (R01560, EC 3.5.4.4). Catalysed by purine-nucleoside/S-methyl-5'-thioadenosine phosphorylase / adenosine deaminase: pgeF (EXV95_05035).
5) Inosine <=> Hypoxanthine. Inosine + Orthophosphate <=> Hypoxanthine + alpha-D-Ribose 1-phosphate (R01863, EC 2.4.2.1). Catalysed by purine-nucleoside/S-methyl-5'-thioadenosine phosphorylase / adenosine deaminase: pgeF.
6) Hypoxanthine => Xanthine. Hypoxanthine + NAD+ + H2O <=> Xanthine + NADH + H+ (R01768, EC 1.17.1.4). Catalysed by xanthine dehydrogenase large subunit: xdhB (EXV95_23395).
7) Xanthine => Urate. Xanthine + NAD+ + H2O <=> Urate + NADH + H+ (R02103, EC 1.17.1.4). Catalysed by xanthine dehydrogenase large subunit: xdhB.

Reaction sequence 3:
1) GMP => Guanosine. GMP + H2O <=> Guanosine + Orthophosphate (R01227, EC 3.1.3.5). Catalysed by 5'/3'-nucleotidase: surE.
2) Guanosine <=> Guanine. Guanosine + Orthophosphate <=> Guanine + alpha-D-Ribose 1-phosphate (R02147, EC 2.4.2.1). Catalysed by purine-nucleoside/S-methyl-5'-thioadenosine phosphorylase / adenosine deaminase: pgeF.
3) Guanine => Xanthine. Guanine + H2O <=> Xanthine + Ammonia (R01676, EC 3.5.4.3). Catalysed by guanine deaminase: guaD (EXV95_23450).
4) Xanthine => Urate. Reaction R02103 (xdhB), as in step 7 of reaction sequence 2.

Further reactions:
  5-Phosphoribosylamine => 5'-Phosphoribosylglycinamide. ATP + 5-Phosphoribosylamine + Glycine <=> ADP + Orthophosphate + 5'-Phosphoribosylglycinamide (R04144, EC 6.3.4.13). Catalysed by phosphoribosylamine---glycine ligase: purD (EXV95_05645).
  5-Carboxyamino-1-(5-phospho-D-ribosyl)imidazole <=> 1-(5-Phospho-D-ribosyl)-5-amino-4-imidazolecarboxylate (R07405, EC 5.4.99.18). Catalysed by 5-(carboxyamino)imidazole ribonucleotide mutase: purE (EXV95_14735).
  1-(5'-Phosphoribosyl)-5-amino-4-(N-succinocarboxamide)-imidazole <=> 1-(5'-Phosphoribosyl)-5-amino-4-imidazolecarboxamide. 1-(5'-Phosphoribosyl)-5-amino-4-(N-succinocarboxamide)-imidazole <=> Fumarate + 1-(5'-Phosphoribosyl)-5-amino-4-imidazolecarboxamide (R04559, EC 4.3.2.2). Catalysed by adenylosuccinate lyase: EXV95_01650.
  1-(5'-Phosphoribosyl)-5-amino-4-imidazolecarboxamide => 1-(5'-Phosphoribosyl)-5-formamido-4-imidazolecarboxamide. 10-Formyltetrahydrofolate + 1-(5'-Phosphoribosyl)-5-amino-4-imidazolecarboxamide <=> Tetrahydrofolate + 1-(5'-Phosphoribosyl)-5-formamido-4-imidazolecarboxamide (R04560, EC 2.1.2.3). Catalysed by phosphoribosylaminoimidazolecarboxamide formyltransferase / IMP cyclohydrolase: purH (EXV95_11720).
  1-(5'-Phosphoribosyl)-5-formamido-4-imidazolecarboxamide <=> IMP. IMP + H2O <=> 1-(5'-Phosphoribosyl)-5-formamido-4-imidazolecarboxamide (R01127, EC 3.5.4.10). Catalysed by phosphoribosylaminoimidazolecarboxamide formyltransferase / IMP cyclohydrolase: purH.
  5-Hydroxyisourate => 5-Hydroxy-2-oxo-4-ureido-2,5-dihydro-1H-imidazole-5-carboxylate. 5-Hydroxyisourate + H2O <=> 5-Hydroxy-2-oxo-4-ureido-2,5-dihydro-1H-imidazole-5-carboxylate (R06601, EC 3.5.2.17). Catalysed by 5-hydroxyisourate hydrolase: uraH (EXV95_10590).
  IMP => Xanthosine 5'-phosphate. IMP + NAD+ + H2O <=> Xanthosine 5'-phosphate + NADH + H+ (R01130, EC 1.1.1.205). Catalysed by IMP dehydrogenase: guaB (EXV95_07220).
  1-(5'-Phosphoribosyl)-5-amino-4-imidazolecarboxamide <=> 5-Amino-4-imidazolecarboxyamide. 1-(5'-Phosphoribosyl)-5-amino-4-imidazolecarboxamide + Diphosphate <=> 5-Amino-4-imidazolecarboxyamide + 5-Phospho-alpha-D-ribose 1-diphosphate (R04378, EC 2.4.2.7). Catalysed by adenine phosphoribosyltransferase: EXV95_16285.
  dAMP <=> Deoxyadenosine. dAMP + H2O <=> Deoxyadenosine + Orthophosphate (R02088, EC 3.1.3.5). Catalysed by 5'/3'-nucleotidase: surE.
  AMP <=> Adenine. AMP + Diphosphate <=> Adenine + 5-Phospho-alpha-D-ribose 1-diphosphate (R00190, EC 2.4.2.7). Catalysed by adenine phosphoribosyltransferase: EXV95_16285.
  Adenosine <=> Adenine. Adenosine + Orthophosphate <=> Adenine + alpha-D-Ribose 1-phosphate (R01561, EC 2.4.2.1). Catalysed by purine-nucleoside/S-methyl-5'-thioadenosine phosphorylase / adenosine deaminase: pgeF.
  Xanthosine 5'-phosphate => Xanthosine. Xanthosine 5'-phosphate + H2O <=> Xanthosine + Orthophosphate (R02719, EC 3.1.3.5). Catalysed by 5'/3'-nucleotidase: surE.
  Urea => HCO3- + Ammonia. Urea + 2 H2O <=> HCO3- + 2 Ammonia (R13420, EC 3.5.1.5). Catalysed by urease subunit alpha: ureC (EXV95_22690); urease subunit gamma: EXV95_22705.
  dGTP => dGMP. dGTP + H2O <=> dGMP + Diphosphate (R01855, EC 3.6.1.-). Catalysed by XTP/dITP diphosphohydrolase: rdgB (EXV95_22640).
  dGMP <=> Deoxyguanosine. dGMP + H2O <=> Deoxyguanosine + Orthophosphate (R01968, EC 3.1.3.5). Catalysed by 5'/3'-nucleotidase: surE.
  N6-Succino-2-amino-2'-deoxyadenylate => dZMP. N6-Succino-2-amino-2'-deoxyadenylate <=> dZMP + Fumarate (R12851, EC 4.3.2.2). Catalysed by adenylosuccinate lyase: EXV95_01650.
  ITP => IMP. ITP + H2O <=> IMP + Diphosphate (R00720, EC 3.6.1.66). Catalysed by XTP/dITP diphosphohydrolase: rdgB.
  XTP => Xanthosine 5'-phosphate. XTP + H2O <=> Xanthosine 5'-phosphate + Diphosphate (R02720, EC 3.6.1.66). Catalysed by XTP/dITP diphosphohydrolase: rdgB.
  dITP => 2'-Deoxyinosine 5'-phosphate. dITP + H2O <=> 2'-Deoxyinosine 5'-phosphate + Diphosphate (R03531, EC 3.6.1.66). Catalysed by XTP/dITP diphosphohydrolase: rdgB.
  2',3'-Cyclic AMP => 3'-AMP. 2',3'-Cyclic AMP + H2O <=> 3'-AMP (R03537, EC 3.1.4.16). Catalysed by 2',3'-cyclic-nucleotide 2'-phosphodiesterase / 3'-nucleotidase: EXV95_23185.
  3'-AMP => Adenosine. 3'-AMP + H2O <=> Adenosine + Orthophosphate (R01562, EC 3.1.3.6). Catalysed by 2',3'-cyclic-nucleotide 2'-phosphodiesterase / 3'-nucleotidase: EXV95_23185; 5'/3'-nucleotidase: surE.
  2',3'-Cyclic GMP => Guanosine 3'-phosphate. 2',3'-Cyclic GMP + H2O <=> Guanosine 3'-phosphate (R05135, EC 3.1.4.16). Catalysed by 2',3'-cyclic-nucleotide 2'-phosphodiesterase / 3'-nucleotidase: EXV95_23185.
  Guanosine 3'-phosphate => Guanosine. Guanosine 3'-phosphate + H2O <=> Guanosine + Orthophosphate (R02148, EC 3.1.3.6). Catalysed by 2',3'-cyclic-nucleotide 2'-phosphodiesterase / 3'-nucleotidase: EXV95_23185; 5'/3'-nucleotidase: surE.
  Sulfate => Adenylyl sulfate. ATP + Sulfate <=> Diphosphate + Adenylyl sulfate (R00529, EC 2.7.7.4). Catalysed by sulfate adenylyltransferase subunit 2: cysD (EXV95_02635).
  Adenylyl sulfate => 3'-Phosphoadenylyl sulfate. ATP + Adenylyl sulfate <=> ADP + 3'-Phosphoadenylyl sulfate (R00509, EC 2.7.1.25). Catalysed by adenylylsulfate kinase: cysC (EXV95_03345), cysC (EXV95_15830).

Name of this pathway: Purine metabolism - Acidovorax sp. JMULE5
KEGG pathway aciv00230
Class: Metabolism > Nucleotide metabolism

Modules complete in this genome:
  De novo purine biosynthesis, PRPP + glutamine => IMP (M00048)
  Adenine ribonucleotide biosynthesis, IMP => ADP,ATP (M00049)
